Transport, Inner Membrane in an organism or community that the file does not name
Subsystem of Vculicisfloridensis (maureencarey/paradigm), a genome-scale metabolic model of an organism or community that the file does not name. It holds 7 reactions and 1 gene.
The model file names no subsystems; reactions are grouped by the subsystem or pathway that their identifiers have in BiGG, VMH, KEGG or MetaCyc, so a group may be only a fragment of its pathway.

1. Phosphatidylserine transport via ABC system (n-C14:0, periplasm)
   ATP [cytosol] + H2O [cytosol] + Phosphatidylserine (ditetradecanoyl, n-C14:0) [cytosol] -> ADP [cytosol] + H+ [cytosol] + Phosphate [cytosol] + Phosphatidylserine (ditetradecanoyl, n-C14:0) [periplasm]
   Genes: VCUG_02514-t26_1-p1

2. Phosphatidylserine transport via ABC system (n-C18:0, periplasm)
   ATP [cytosol] + H2O [cytosol] + Phosphatidylserine (dioctadecanoyl, n-C18:0) [cytosol] -> ADP [cytosol] + H+ [cytosol] + Phosphate [cytosol] + Phosphatidylserine (dioctadecanoyl, n-C18:0) [periplasm]
   Genes: VCUG_02514-t26_1-p1

3. Phosphatidylserine transport via ABC system (n-C14:1, periplasm)
   ATP [cytosol] + H2O [cytosol] + Phosphatidylserine (ditetradec-7-enoyl, n-C14:1) [cytosol] -> ADP [cytosol] + H+ [cytosol] + Phosphate [cytosol] + Phosphatidylserine (ditetradec-7-enoyl, n-C14:1) [periplasm]
   Genes: VCUG_02514-t26_1-p1

4. Phosphatidylserine transport via ABC system (n-C16:1, periplasm)
   ATP [cytosol] + H2O [cytosol] + Phosphatidylserine (dihexadec-9-enoyl, n-C16:1) [cytosol] -> ADP [cytosol] + H+ [cytosol] + Phosphate [cytosol] + Phosphatidylserine (dihexadec-9-enoyl, n-C16:1) [periplasm]
   Genes: VCUG_02514-t26_1-p1

5. Phosphatidylserine transport via ABC system (n-C12:0, periplasm)
   ATP [cytosol] + H2O [cytosol] + Phosphatidylserine (didodecanoyl, n-C12:0) [cytosol] -> ADP [cytosol] + H+ [cytosol] + Phosphate [cytosol] + Phosphatidylserine (didodecanoyl, n-C12:0) [periplasm]
   Genes: VCUG_02514-t26_1-p1

6. Phosphatidylserine transport via ABC system (n-C16:0, periplasm)
   ATP [cytosol] + H2O [cytosol] + Phosphatidylserine (dihexadecanoyl, n-C16:0) [cytosol] -> ADP [cytosol] + H+ [cytosol] + Phosphate [cytosol] + Phosphatidylserine (dihexadecanoyl, n-C16:0) [periplasm]
   Genes: VCUG_02514-t26_1-p1

7. Phosphatidylserine transport via ABC system (n-C18:1, periplasm)
   ATP [cytosol] + H2O [cytosol] + Phosphatidylserine (dioctadec-11-enoyl, n-C18:1) [cytosol] -> ADP [cytosol] + H+ [cytosol] + Phosphate [cytosol] + Phosphatidylserine (dioctadec-11-enoyl, n-C18:1) [periplasm]
   Genes: VCUG_02514-t26_1-p1